AGORA2 Escherichia coli EC1865: Purine synthesis
Organism: Escherichia coli EC1865
13 reactions and 14 genes.

1. adenylsuccinate lyase, EC 4.3.2.2
   N6-(1,2-Dicarboxyethyl)-AMP <=> AMP + Fumarate  (cytosol)
   Genes: (WP_000423729.1 or BD95_RS09810) or (WP_000423729.1 or BD95_RS09810)
   Rhea 16856; KEGG R01083; MetaNetX MNXR95493

2. adenylosuccinate lyase, EC 4.3.2.2
   (S)-2-[5-Amino-1-(5-phospho-D-ribosyl)imidazole-4-carboxamido]succinate <=> 5-Amino-1-(5-Phospho-D-ribosyl)imidazole-4-carboxamide + Fumarate  (cytosol)
   Genes: (WP_000423729.1 or BD95_RS09810) or (BD95_RS09810 or WP_000423729.1)
   MetaNetX MNXR95494

3. Phosphoribosylaminoimidazolecarboxamide Formyltransferase, EC 2.1.2.3
   10-Formyltetrahydrofolate + 5-Amino-1-(5-Phospho-D-ribosyl)imidazole-4-carboxamide <=> 5-Formamido-1-(5-phospho-D-ribosyl)imidazole-4-carboxamide + 5,6,7,8-Tetrahydrofolate  (cytosol)
   Genes: 1005550.3.5047_12.peg
   Rhea 22195; KEGG R04560; MetaNetX MNXR95639

4. IMP Cyclohydrolase, EC 2.1.2.3, 3.5.4.10
   H2O + IMP <=> 5-Formamido-1-(5-phospho-D-ribosyl)imidazole-4-carboxamide  (cytosol)
   Genes: 1005550.3.5047_12.peg
   Rhea 18448; KEGG R01127; MetaNetX MNXR100783

5. Glutamine Phosphoribosyldiphosphate Amidotransferase, EC 2.4.2.14
   L-glutamine + H2O + 5-Phospho-alpha-D-ribose 1-diphosphate => L-glutamate + Diphosphate + 5-Phospho-beta-D-ribosylamine  (cytosol)
   Genes: 1005550.3.3164.peg
   Rhea 14908; KEGG R01072; MetaNetX MNXR100287

6. phosphoribosylglycinamide synthetase, EC 6.3.4.13
   ATP + Glycine + 5-Phospho-beta-D-ribosylamine => ADP + N1-(5-Phospho-D-ribosyl)glycinamide + H+ + phosphate  (cytosol)
   Genes: 1005550.3.5046.peg
   MetaNetX MNXR69784

7. phosphoribosylglycinamide formyltransferase, irreversible, EC 2.1.2.2
   10-Formyltetrahydrofolate + N1-(5-Phospho-D-ribosyl)glycinamide => N2-Formyl-N1-(5-phospho-D-ribosyl)glycinamide + H+ + 5,6,7,8-Tetrahydrofolate  (cytosol)
   Genes: 1005550.3.2535_4.peg or 1005550.3.3375_3.peg
   MetaNetX MNXR2551

8. Phosphoribosylformylglycinamidine Synthase, EC 6.3.5.3
   ATP + N2-Formyl-N1-(5-phospho-D-ribosyl)glycinamide + L-glutamine + H2O => ADP + 2-(Formamido)-N1-(5-phospho-D-ribosyl)acetamidine + L-glutamate + H+ + phosphate  (cytosol)
   Genes: 1005550.3.3488_5_6.peg or 1005550.3.3488_5_6.peg
   MetaNetX MNXR103165

9. phosphoribosylaminoimidazole synthase, EC 6.3.3.1
   ATP + 2-(Formamido)-N1-(5-phospho-D-ribosyl)acetamidine => ADP + 5-amino-1-(5-phospho-D-ribosyl)imidazole + 2 H+ + phosphate  (cytosol)
   Genes: 1005550.3.3374_8.peg
   MetaNetX MNXR103157

10. Phosphoribosylaminoimidazole carboxylase, EC 4.1.1.21
   5-amino-1-(5-phospho-D-ribosyl)imidazole + ATP + Bicarbonate => 5-amino-1-(5-phospho-D-ribosyl)imidazole-4-carboxylate + ADP + H+ + phosphate  (cytosol)
   Genes: 1005550.3.821_9.peg
   MetaNetX MNXR79878

11. phosphoribosylaminoimidazolesuccinocarboxamide synthase, EC 6.3.2.6
   5-amino-1-(5-phospho-D-ribosyl)imidazole-4-carboxylate + L-aspartate + ATP => (S)-2-[5-Amino-1-(5-phospho-D-ribosyl)imidazole-4-carboxamido]succinate + ADP + H+ + phosphate  (cytosol)
   Genes: 1005550.3.3349_10.peg
   MetaNetX MNXR103158

12. GAR transformylase-T, EC 2.1.2.-
   ATP + Formate + N1-(5-Phospho-D-ribosyl)glycinamide => ADP + N2-Formyl-N1-(5-phospho-D-ribosyl)glycinamide + H+ + phosphate  (cytosol)
   Genes: WP_000173494.1 or BD95_RS14480
   MetaNetX MNXR2552

13. Insosine Kinase, EC 2.7.1.73
   ATP + Inosine => ADP + H+ + IMP  (cytosol)
   Genes: BD95_RS04555
   Rhea 21143; KEGG R01131; MetaNetX MNXR100845

Genes: WP_000423729.1, BD95_RS09810, 1005550.3.5047_12.peg, 1005550.3.821_9.peg, 1005550.3.2535_4.peg, 1005550.3.3375_3.peg, WP_000173494.1, BD95_RS14480, 1005550.3.3164.peg, BD95_RS04555, 1005550.3.5046.peg, 1005550.3.3374_8.peg, 1005550.3.3349_10.peg, 1005550.3.3488_5_6.peg